Teichoic and Lipoteichoic Acids Biosynthesis in an organism or community that the file does not name
Subsystem of 2016_01_18_meoh_models (marichards/methanococcus), a genome-scale metabolic model of an organism or community that the file does not name. It holds 10 reactions and 1 gene.

- Myristoyllipoteichoic acid (n=24), linked, unsubstituted + 24 UDP-N-acetylglucosamine <-> 24 UDP + Myristoyllipoteichoic acid (n=24), linked, N-acetyl-D-glucosamine in the cytosol. myristoyl-lipoteichoic acid synthesis (n=24), linked, N-acetylglucosamine substituted (EC 2.7.8.-), encoded by mmp1423.
- 24 UDP-N-acetylglucosamine + Anteisoheptadecanoyllipoteichoic acid (n=24), linked, unsubstituted <-> 24 UDP + Anteisoheptadecanoyllipoteichoic acid (n=24), linked, N-acetyl-D-glucosamine in the cytosol. anteisoheptadecanoyl-lipoteichoic acid synthesis (n=24), linked, N-acetylglucosamine substituted (EC 2.7.8.-), encoded by mmp1423.
- 24 UDP-N-acetylglucosamine + Isohexadecanoyllipoteichoic acid (n=24), linked, unsubstituted <-> 24 UDP + Isohexadecanoyllipoteichoic acid (n=24), linked, N-acetyl-D-glucosamine in the cytosol. isohexadecanoyl-lipoteichoic acid synthesis (n=24), linked, N-acetylglucosamine substituted (EC 2.7.8.-), encoded by mmp1423.
- 24 UDP-N-acetylglucosamine + Stearoyllipoteichoic acid (n=24), linked, unsubstituted <-> 24 UDP + Stearoyllipoteichoic acid (n=24), linked, N-acetyl-D-glucosamine in the cytosol. stearoyl-lipoteichoic acid synthesis (n=24), linked, N-acetylglucosamine substituted (EC 2.7.8.-), encoded by mmp1423.
- 24 UDP-N-acetylglucosamine + Palmitoyllipoteichoic acid (n=24), linked, unsubstituted <-> 24 UDP + Palmitoyllipoteichoic acid (n=24), linked, N-acetyl-D-glucosamine in the cytosol. palmitoyl-lipoteichoic acid synthesis (n=24), linked, N-acetylglucosamine substituted (EC 2.7.8.-), encoded by mmp1423.
- 24 UDP-N-acetylglucosamine + Isotetradecanoyllipoteichoic acid (n=24), linked, unsubstituted <-> 24 UDP + Isotetradecanoyllipoteichoic acid (n=24), linked, N-acetyl-D-glucosamine in the cytosol. isotetradecanoyl-lipoteichoic acid synthesis (n=24), linked, N-acetylglucosamine substituted (EC 2.7.8.-), encoded by mmp1423.
- 24 UDP-N-acetylglucosamine + Isoheptadecanoyllipoteichoic acid (n=24), linked, unsubstituted <-> 24 UDP + Isoheptadecanoyllipoteichoic acid (n=24), linked, N-acetyl-D-glucosamine in the cytosol. isoheptadecanoyl-lipoteichoic acid synthesis (n=24), linked, N-acetylglucosamine substituted (EC 2.7.8.-), encoded by mmp1423.
- 24 UDP-N-acetylglucosamine + Anteisopentadecanoyllipoteichoic acid (n=24), linked, unsubstituted <-> 24 UDP + Anteisopentadecanoyllipoteichoic acid (n=24), linked, N-acetyl-D-glucosamine in the cytosol. anteisopentadecanoyl-lipoteichoic acid synthesis (n=24), linked, N-acetylglucosamine substituted (EC 2.7.8.-), encoded by mmp1423.
- UDP-N-acetylglucosamine + Undecaprenylphosphate <-> UMP + Undecaprenyl diphospho N-acetyl-glucosamine in the cytosol. UDP-N-acetylglucosamine:undecaprenylphosphate N-acetylglucosamine -1-phosphate transferase (EC 2.7.8.33), encoded by mmp1423.
- 24 UDP-N-acetylglucosamine + Isopentadecanoyllipoteichoic acid (n=24), linked, unsubstituted <-> 24 UDP + Isopentadecanoyllipoteichoic acid (n=24), linked, N-acetyl-D-glucosamine in the cytosol. isopentadecanoyl-lipoteichoic acid synthesis (n=24), linked, N-acetylglucosamine substituted (EC 2.7.8.-), encoded by mmp1423.